One subsystem of 28123.0 (lanl/friendlyNets), a genome-scale metabolic model of Porphyromonas asaccharolytica: 4 reactions and 4 genes.
The model file names no subsystems; reactions are grouped by the subsystem or pathway that their identifiers have in BiGG, VMH, KEGG or MetaCyc, so a group may be only a fragment of its pathway.

1. L-histidine ammonia-lyase (urocanate-forming), EC 4.3.1.3
   L-Histidine => Urocanate + NH3  (cytosol)
   Genes: EFR34703.1

2. 4,5-Dihydro-4-oxo-5-imidazolepropanoate hydro-lyase, EC 4.2.1.49
   H+ + 4-Imidazolone-5-propanoate <=> H2O + Urocanate  (cytosol)
   Genes: EFR35075.1

3. 4-imidazolone-5-propanoate amidohydrolase, EC 3.5.2.7
   4-Imidazolone-5-propanoate + H2O + H+ => N-Formimino-L-glutamate  (cytosol)
   Genes: EFR34688.1

4. 5-Formiminotetrahydrofolate:L-glutamate N-formiminotransferase, EC 2.1.2.5
   L-Glutamate + 5-Formiminotetrahydrofolate <=> Tetrahydrofolate + N-Formimino-L-glutamate  (cytosol)
   Genes: EFR34705.1 or EFR34705.1

Genes: EFR34703.1, EFR34688.1, EFR35075.1, EFR34705.1

Subsystem: Histidine metabolism